One subsystem of gapfilled_cpd00149_c0 (C-CoMP-STC/GEM-mit1002), a genome-scale metabolic model of an organism or community that the file does not name: 9 reactions and 6 genes.
The model file names no subsystems; reactions are grouped by the subsystem or pathway that their identifiers have in BiGG, VMH, KEGG or MetaCyc, so a group may be only a fragment of its pathway.

- D-Ribulose5-phosphate => Formate + H+ + 3-4-dihydroxy-2-butanone4-phosphate in the cytosol. D-ribulose 5-phosphate formate-lyase (L-3,4-dihydroxybutan-2-one 4-phosphate-forming) (EC 4.1.99.12), encoded by 2608.
- 4--1-D-Ribitylamino-5-aminouracil + 3-4-dihydroxy-2-butanone4-phosphate => 2 H2O + Phosphate + H+ + 6-7-Dimethyl-8--1-D-ribityllumazine in the cytosol. 5-amino-6-(D-ribitylamino)uracil butanedionetransferase (EC 2.5.1.78), encoded by 2607.
- H+ + 2 6-7-Dimethyl-8--1-D-ribityllumazine => Riboflavin + 4--1-D-Ribitylamino-5-aminouracil in the cytosol. 6,7-Dimethyl-8-(1-D-ribityl)lumazine:6,7-dimethyl-8-(1-D-ribityl)lumazine 2,3-butanediyltransferase (EC 2.5.1.9), encoded by 2609.
- ATP + Riboflavin => ADP + FMN + H+ in the cytosol. ATP:riboflavin 5'-phosphotransferase (EC 2.7.1.26), encoded by 2653.
- ATP + FMN => PPi + FAD in the cytosol. ATP:FMN adenylyltransferase (EC 2.7.7.2), encoded by 2653.
- 3 H2O + GTP => PPi + Formate + 3 H+ + 2,5-Diamino-6-(5'-phosphoribosylamino)-4-pyrimidineone in the cytosol. GTP 7,8-8,9-dihydrolase (diphosphate-forming) (EC 3.5.4.25), encoded by 138 or 2608.
- H2O + H+ + 2,5-Diamino-6-(5'-phosphoribosylamino)-4-pyrimidineone => NH3 + 5-Amino-6--5-phosphoribosylaminouracil in the cytosol. 2,5-Diamino-6-hydroxy-4-(5-phosphoribosylamino)-pyrimidine 2-aminohydrolase (EC 3.5.4.26), encoded by 2610.
- NADP + 5-Amino-6--5-phosphoribitylaminouracil <=> NADPH + H+ + 5-Amino-6--5-phosphoribosylaminouracil in the cytosol. 5-amino-6-(5-phosphoribitylamino)uracil:NADP+ 1'-oxidoreductase (EC 1.1.1.193), encoded by 2610.
- H2O + H+ + 2,5-diamino-6-ribitylamino-4(3H)-pyrimidinone 5'-phosphate => NH3 + 5-Amino-6--5-phosphoribitylaminouracil in the cytosol. 2,5-diamino-6-ribitylamino-4(3H)-pyrimidinone 5'-phosphate deaminase (EC 3.5.4.-), encoded by 2610.

Subsystem: Riboflavin metabolism